Cardiolipin Biosynthesis CL(22:6(4Z,7Z,10Z,13Z,16Z,19Z)/22:5(7Z,10Z,13Z,16Z,19Z)/14:0/18:1(9Z)) (SMP0342363)

Organism: Mus musculus
Category: Metabolite Pathway / Metabolic

Description:
Cardiolipin (CL) is an important component of the inner mitochondrial membrane where it constitutes about 20% of the total lipid composition. It is essential for the optimal function of numerous enzymes that are involved in mitochondrial energy metabolism (Wikipedia). Cardiolipin biosynthesis occurs mainly in the mitochondria, but there also exists an alternative synthesis route for CDP-diacylglycerol that takes place in the endoplasmic reticulum. This second route may supplement this pathway. All membrane-localized enzymes are coloured dark green in the image. First, dihydroxyacetone phosphate (or glycerone phosphate) from glycolysis is used by the cytosolic enzyme glycerol-3-phosphate dehydrogenase [NAD(+)] to synthesize sn-glycerol 3-phosphate. Second, the mitochondrial outer membrane enzyme glycerol-3-phosphate acyltransferase esterifies an acyl-group to the sn-1 position of sn-glycerol 3-phosphate to form 1-acyl-sn-glycerol 3-phosphate (lysophosphatidic acid or LPA). Third, the enzyme 1-acyl-sn-glycerol-3-phosphate acyltransferase converts LPA into phosphatidic acid (PA or 1,2-diacyl-sn-glycerol 3-phosphate) by esterifying an acyl-group to the sn-2 position of the glycerol backbone. PA is then transferred to the inner mitochondrial membrane to continue cardiolipin synthesis. Fourth, magnesium-dependent phosphatidate cytidylyltransferase catalyzes the conversion of PA into CDP-diacylglycerol. Fifth, CDP-diacylglycerol--glycerol-3-phosphate 3-phosphatidyltransferase synthesizes phosphatidylglycerophosphate (PGP). Sixth, phosphatidylglycerophosphatase and protein-tyrosine phosphatase dephosphorylates PGP to form phosphatidylglycerol (PG). Last, cardiolipin synthase catalyzes the synthesis of cardiolipin by transferring a phosphatidyl group from a second CDP-diacylglycerol to PG. It requires a divalent metal cation cofactor.

Reactions among these elements:
1. Dihydroxyacetone phosphate + NADH => Glycerol 3-phosphate + NAD; enzyme: Glycerol-3-phosphate dehydrogenase [NAD(+)], cytoplasmic (Gpd1)
2. Docosahexaenoyl-CoA + Glycerol 3-phosphate => Coenzyme A + LysoPA(22:6(4Z,7Z,10Z,13Z,16Z,19Z)/0:0); enzyme: Glycerol-3-phosphate acyltransferase (Gpam)
3. LysoPA(22:6(4Z,7Z,10Z,13Z,16Z,19Z)/0:0) + Clupanodonoyl-CoA => PA(22:6(4Z,7Z,10Z,13Z,16Z,19Z)/22:5(7Z,10Z,13Z,16Z,19Z)) + Coenzyme A; enzyme: 1-Acyl-sn-glycerol-3-phosphate acyltransferase epsilon (Agpat5)
4. Cytidine triphosphate + PA(22:6(4Z,7Z,10Z,13Z,16Z,19Z)/22:5(7Z,10Z,13Z,16Z,19Z)) => Pyrophosphate + CDP-DG(22:6(4Z,7Z,10Z,13Z,16Z,19Z)/22:5(7Z,10Z,13Z,16Z,19Z)); enzyme: Phosphatidate cytidylyltransferase 2 (Cds2)
5. CDP-DG(22:6(4Z,7Z,10Z,13Z,16Z,19Z)/22:5(7Z,10Z,13Z,16Z,19Z)) + Glycerol 3-phosphate => PGP(22:6(4Z,7Z,10Z,13Z,16Z,19Z)/22:5(7Z,10Z,13Z,16Z,19Z)) + Cytidine monophosphate; enzyme: CDP-diacylglycerol--glycerol-3-phosphate 3-phosphatidyltransferase, mitochondrial (Pgs1)

Proteins:
Glycerol-3-phosphate dehydrogenase [NAD(+)], cytoplasmic (Gpd1, P13707); Glycerol-3-phosphate dehydrogenase [NAD(+)], cytoplasmic (Gpd1, Q5DTS5); 1-Acyl-sn-glycerol-3-phosphate acyltransferase epsilon (Agpat5, Q9D1E8); 1-acyl-sn-glycerol-3-phosphate acyltransferase epsilon (Agpat5, Q8CGN6); Phosphatidate cytidylyltransferase 2 (Cds2, Q99L43); Phosphatidate cytidylyltransferase 2 (Cds2, Q6NSU1); CDP-diacylglycerol--glycerol-3-phosphate 3-phosphatidyltransferase, mitochondrial (Pgs1, Q8BHF7); CDP-diacylglycerol--glycerol-3-phosphate 3-phosphatidyltransferase, mitochondrial (Pgs1, Q8R4R7); Phosphatidylglycerophosphatase and protein-tyrosine phosphatase 1 (Ptpmt1, Q66GT5); Phosphatidylglycerophosphatase and protein-tyrosine phosphatase 1 (Ptpmt1, Q9D622); Glycerol-3-phosphate acyltransferase; Cardiolipin synthase

Genes in the diagram:
Gpam, Crls1

Metabolites:
CDP-DG(14:0/18:1(9Z)); CDP-DG(22:6(4Z,7Z,10Z,13Z,16Z,19Z)/22:5(7Z,10Z,13Z,16Z,19Z)); Clupanodonoyl-CoA; Coenzyme A; Cytidine monophosphate; Cytidine triphosphate; Dihydroxyacetone phosphate; Docosahexaenoyl-CoA; Glycerol 3-phosphate; Hydrogen Ion; LysoPA(22:6(4Z,7Z,10Z,13Z,16Z,19Z)/0:0); NAD; NADH; PA(22:6(4Z,7Z,10Z,13Z,16Z,19Z)/22:5(7Z,10Z,13Z,16Z,19Z)); PG(16:0/16:0); PGP(22:6(4Z,7Z,10Z,13Z,16Z,19Z)/22:5(7Z,10Z,13Z,16Z,19Z)); Phosphate; Pyrophosphate; Water

References:
PMID 3027100, PMID 3755721, PMID 3015943, PMID 1721057, PMID 16682971, PMID 16141072